Cardiolipin Biosynthesis CL(18:0/18:1(9Z)/18:2(9Z,12Z)/22:0) (SMP0081322, PW082338)

Organism: Arabidopsis thaliana
Category: Metabolite Pathway / Metabolic

Summary
Cardiolipin (CL) is an important component of the inner mitochondrial membrane, and it is essential for the optimal function of numerous enzymes that are involved in mitochondrial energy metabolism (Wikipedia). Cardiolipin biosynthesis occurs mainly in the mitochondria. All membrane-localized enzymes are coloured dark green in the image. First, dihydroxyacetone phosphate (or glycerone phosphate) from glycolysis is used by the chloroplastic enzyme glycerol-3-phosphate dehydrogenase [NAD(+)] to synthesize sn-glycerol 3-phosphate. Second, the mitochondrial enzyme glycerol-3-phosphate acyltransferase esterifies an acyl-group to the sn-1 position of sn-glycerol 3-phosphate to form 1-acyl-sn-glycerol 3-phosphate (lysophosphatidic acid or LPA). Third, the enzyme 1-acyl-sn-glycerol-3-phosphate acyltransferase converts LPA into phosphatidic acid (PA or 1,2-diacyl-sn-glycerol 3-phosphate) by esterifying an acyl-group to the sn-2 position of the glycerol backbone. PA is then transferred to the inner mitochondrial membrane to continue cardiolipin synthesis. Fourth, magnesium-dependent phosphatidate cytidylyltransferase catalyzes the conversion of PA into CDP-diacylglycerol. Fifth, CDP-diacylglycerol--glycerol-3-phosphate 3-phosphatidyltransferase synthesizes phosphatidylglycerophosphate (PGP). Sixth, phosphatidylglycerophosphatase and protein-tyrosine phosphatase dephosphorylates PGP to form phosphatidylglycerol (PG). Last, cardiolipin synthase catalyzes the synthesis of cardiolipin by transferring a phosphatidyl group from a second CDP-diacylglycerol to PG. It requires a divalent metal cation cofactor.

Steps
1. NADH + Dihydroxyacetone phosphate + Hydrogen Ion => NAD + Glycerol 3-phosphate; enzyme: Glycerol-3-phosphate dehydrogenase [NAD(+)], chloroplastic (DHAPRD)
2. Stearoyl-CoA + Glycerol 3-phosphate => Coenzyme A + LPA(18:0/0:0); enzyme: glycerol-3-phosphate acyltransferase 1 (GPAT1)
3. LPA(18:0/0:0) + Oleoyl-CoA => Coenzyme A + PA(18:0/18:1(9Z)); enzyme: 1-acyl-sn-glycerol-3-phosphate acyltransferase 3 (LPAT3)
4. Transport: PA(18:0/18:1(9Z)) [Mitochondrial Outer Membrane] => PA(18:0/18:1(9Z)) [Mitochondrial Inner Membrane]
5. Cytidine triphosphate + PA(18:0/18:1(9Z)) => CDP-DG(18:0/18:1(9Z)) + Pyrophosphate; enzyme: Phosphatidate cytidylyltransferase 1 (CDS1); EC 2.7.7.41
6. CDP-DG(18:0/18:1(9Z)) + Glycerol 3-phosphate => Cytidine monophosphate + PGP(18:0/18:1(9Z)); enzyme: CDP-diacylglycerol--glycerol-3-phosphate 3-phosphatidyltransferase 1, chloroplastic (PGP1); EC 2.7.8.5
7. Water + PGP(18:0/18:1(9Z)) => PG(18:0/18:1(9Z)) + Phosphate; enzyme: Putative dual specificity protein phosphatase DSP8 (AT2G35680)
8. PG(18:0/18:1(9Z)) + CDP-DG(18:2(9Z,12Z)/22:0) => Cytidine monophosphate + CL(18:0/18:1(9Z)/18:2(9Z,12Z)/22:0); enzyme: Cardiolipin synthase (CMP-forming), mitochondrial (CLS)

Linked pathways
Glycolysis via Dihydroxyacetone phosphate

Proteins
Cardiolipin synthase (CMP-forming), mitochondrial (CLS, Q93YW7); Phosphatidate cytidylyltransferase 1 (CDS1, O04928); 1-acyl-sn-glycerol-3-phosphate acyltransferase 3 (LPAT3, Q9SYC8); Putative dual specificity protein phosphatase DSP8 (AT2G35680, Q9ZQP1); glycerol-3-phosphate acyltransferase 1 (GPAT1, Q9SHJ5); CDP-diacylglycerol--glycerol-3-phosphate 3-phosphatidyltransferase 1, chloroplastic (PGP1, O80952); Glycerol-3-phosphate dehydrogenase [NAD(+)] 1, chloroplastic (DHAPRD, Q9SCX9)

Metabolites
CDP-DG(18:0/18:1(9Z)); CDP-DG(18:2(9Z,12Z)/22:0); CL(18:0/18:1(9Z)/18:2(9Z,12Z)/22:0); Coenzyme A; Cytidine monophosphate; Cytidine triphosphate; Dihydroxyacetone phosphate; Glycerol 3-phosphate; Hydrogen Ion; LPA(18:0/0:0); NAD; NADH; Oleoyl-CoA; PA(18:0/18:1(9Z)); PG(18:0/18:1(9Z)); PGP(18:0/18:1(9Z)); Phosphate; Pyrophosphate; Stearoyl-CoA; Water

References
PMID 22409430, PMID 22303259, PMID 9628582, PMID 27862469, PMID 14593172, PMID 12897259, PMID 11130712, PMID 14993207, PMID 9085581, PMID 12068104, PMID 10617197